# Cardiolipin Biosynthesis CL(8:0/a-13:0/i-13:0/19:0) (SMP0348088)

Organism: Homo sapiens
Category: Metabolite Pathway / Metabolic

## Summary
Cardiolipin (CL) is an important component of the inner mitochondrial membrane where it constitutes about 20% of the total lipid composition. It is essential for the optimal function of numerous enzymes that are involved in mitochondrial energy metabolism (Wikipedia). Cardiolipin biosynthesis occurs mainly in the mitochondria, but there also exists an alternative synthesis route for CDP-diacylglycerol that takes place in the endoplasmic reticulum. This second route may supplement this pathway. All membrane-localized enzymes are coloured dark green in the image. First, dihydroxyacetone phosphate (or glycerone phosphate) from glycolysis is used by the cytosolic enzyme glycerol-3-phosphate dehydrogenase [NAD(+)] to synthesize sn-glycerol 3-phosphate. Second, the mitochondrial outer membrane enzyme glycerol-3-phosphate acyltransferase esterifies an acyl-group to the sn-1 position of sn-glycerol 3-phosphate to form 1-acyl-sn-glycerol 3-phosphate (lysophosphatidic acid or LPA). Third, the enzyme 1-acyl-sn-glycerol-3-phosphate acyltransferase converts LPA into phosphatidic acid (PA or 1,2-diacyl-sn-glycerol 3-phosphate) by esterifying an acyl-group to the sn-2 position of the glycerol backbone. PA is then transferred to the inner mitochondrial membrane to continue cardiolipin synthesis. Fourth, magnesium-dependent phosphatidate cytidylyltransferase catalyzes the conversion of PA into CDP-diacylglycerol. Fifth, CDP-diacylglycerol--glycerol-3-phosphate 3-phosphatidyltransferase synthesizes phosphatidylglycerophosphate (PGP). Sixth, phosphatidylglycerophosphatase and protein-tyrosine phosphatase dephosphorylates PGP to form phosphatidylglycerol (PG). Last, cardiolipin synthase catalyzes the synthesis of cardiolipin by transferring a phosphatidyl group from a second CDP-diacylglycerol to PG. It requires a divalent metal cation cofactor.

## Reactions among these elements
1. Dihydroxyacetone phosphate + NADH => Glycerol 3-phosphate + NAD; catalysed by Glycerol-3-phosphate dehydrogenase [NAD(+)], cytoplasmic (GPD1)
2. Octanoyl-CoA + Glycerol 3-phosphate => Coenzyme A + LysoPA(8:0/0:0); catalysed by Glycerol-3-phosphate acyltransferase (GPAM)
3. LysoPA(8:0/0:0) + Anteisotridecanoyl-CoA => Coenzyme A + PA(8:0/a-13:0); catalysed by 1-Acyl-sn-glycerol-3-phosphate acyltransferase epsilon

## Proteins
Glycerol-3-phosphate dehydrogenase [NAD(+)], cytoplasmic (GPD1, P21695); 1-Acyl-sn-glycerol-3-phosphate acyltransferase epsilon (AGPAT5, Q9NUQ2); Phosphatidate cytidylyltransferase 2 (CDS2, O95674); CDP-diacylglycerol--glycerol-3-phosphate 3-phosphatidyltransferase, mitochondrial (PGS1, Q32NB8); Phosphatidylglycerophosphatase and protein-tyrosine phosphatase 1 (PTPMT1, Q8WUK0); Cardiolipin synthase (CRLS1, Q9UJA2); Glycerol-3-phosphate acyltransferase

## Genes in the diagram
GPAM

## Metabolites
Anteisotridecanoyl-CoA; Coenzyme A; Cytidine monophosphate; Cytidine triphosphate; Dihydroxyacetone phosphate; Glycerol 3-phosphate; Hydrogen Ion; LysoPA(8:0/0:0); NAD; NADH; Octanoyl-CoA; PA(8:0/a-13:0); PG(16:0/16:0); Phosphate; Pyrophosphate; Water

## References
PMID 16678169, PMID 21173190, PMID 22409430, PMID 18238778, PMID 16460752, PMID 24549054, PMID 7772607, PMID 14702039, PMID 17974005